One subsystem of I49 (AGStecher/OMM12-Resource), a genome-scale metabolic model of Limosilactobacillus reuteri: 15 reactions and 10 genes.

1. 2-phospho-D-glycerate hydro-lyase (phosphoenolpyruvate-forming), EC 4.2.1.11
   2-Phospho-D-glycerate <-> H2O + Phosphoenolpyruvate  (cytosol)
   Genes: QQR15214_1
   KEGG R00658; MetaNetX MNXR97932

2. D-glucose-6-phosphate aldose-ketose-isomerase, EC 5.3.1.9
   D-glucose-6-phosphate <-> D-fructose-6-phosphate  (cytosol)
   Genes: QQR15183_1
   KEGG R00771; MetaNetX MNXR106678

3. beta-D-Glucose 6-phosphate ketol-isomerase, EC 5.3.1.9
   beta-D-Glucose 6-phosphate <-> D-fructose-6-phosphate  (cytosol)
   Genes: QQR15183_1

4. D-fructose-1,6-bisphosphate D-glyceraldehyde-3-phosphate-lyase (glycerone-phosphate-forming), EC 4.1.2.13, 4.1.2.7
   D-fructose-1,6-bisphosphate <-> Glycerone-phosphate + Glyceraldehyde3-phosphate  (cytosol)
   Genes: QQR15366_1
   KEGG R01068; MetaNetX MNXR99459

5. D-glyceraldehyde-3-phosphate aldose-ketose-isomerase, EC 5.3.1.1
   Glyceraldehyde3-phosphate <-> Glycerone-phosphate  (cytosol)
   Genes: QQR15215_1 or QQR15367_1 or QQR15432_1
   KEGG R01015; MetaNetX MNXR104918

6. Sedoheptulose 1,7-bisphosphate D-glyceraldehyde-3-phosphate-lyase, EC 4.1.2.13, 4.1.2.7
   Sedoheptulose 1,7-bisphosphate <-> Glycerone-phosphate + D-Erythrose4-phosphate  (cytosol)
   Genes: QQR15366_1
   KEGG R01829; MetaNetX MNXR99461

7. D-Fructose 1-phosphate D-glyceraldehyde-3-phosphate-lyase, EC 4.1.2.13, 4.1.2.7
   D-fructose-1-phosphate <-> Glycerone-phosphate + D-Glyceraldehyde  (cytosol)
   Genes: QQR15366_1
   KEGG R02568; MetaNetX MNXR99460

8. beta-D-fructose-1,6-bisphosphate D-glyceraldehyde-3-phosphate-lyase (glycerone-phosphate-forming), EC 4.1.2.13, 4.1.2.7
   1,6-di-O-phosphonato-beta-D-fructofuranose <-> Glycerone-phosphate + Glyceraldehyde3-phosphate  (cytosol)
   Genes: QQR15366_1

9. D-Glyceraldehyde-3-phosphate:NAD+ oxidoreductase(phosphorylating), EC 1.2.1.12
   Phosphate + NAD + Glyceraldehyde3-phosphate <-> H+ + NADH + 1,3-Bisphospho-D-glycerate  (cytosol)
   Genes: QQR15217_1
   KEGG R01061; MetaNetX MNXR100040

10. ATP:3-phospho-D-glycerate 1-phosphotransferase, EC 2.7.2.3
   ATP + 3-Phosphoglycerate <-> ADP + 1,3-Bisphospho-D-glycerate  (cytosol)
   Genes: QQR15216_1
   KEGG R01512; MetaNetX MNXR102538

11. 2,3-bisphospho-D-glycerate 2-phosphohydrolase, EC 5.4.2.11, 3.1.3.13
   H2O + DPG -> Phosphate + 2 H+ + 3-Phosphoglycerate  (cytosol)
   Genes: QQR15315_1 or QQR15446_1

12. 2-Phospho-D-glycerate 2,3-phosphomutase, EC 5.4.2.11, 3.1.3.13
   2-Phospho-D-glycerate <-> 3-Phosphoglycerate  (cytosol)
   Genes: QQR15315_1 or QQR15446_1
   KEGG R01518; MetaNetX MNXR102547

13. alpha-D-Glucose 6-phosphate ketol-isomerase, EC 5.3.1.9
   D-glucose-6-phosphate <-> beta-D-Glucose 6-phosphate  (cytosol)
   Genes: QQR15183_1

14. 3-Phospho-D-erythronate hydro-lyase, EC 4.2.1.11
   3-Phospho-D-erythronate <-> H2O + Phosphoenol-4-deoxy-3-tetrulosonate  (cytosol)
   Genes: QQR15214_1
   KEGG R04206; MetaNetX MNXR108733

15. alpha-D-Glucose 6-phosphate ketol-isomerase, EC 5.3.1.9
   6-O-phosphonato-alpha-D-glucopyranose <-> 6-O-phosphonato-beta-D-fructofuranose  (cytosol)
   Genes: QQR15183_1

Genes: QQR15214_1, QQR15183_1, QQR15215_1, QQR15367_1, QQR15432_1, QQR15217_1, QQR15366_1, QQR15216_1, QQR15315_1, QQR15446_1

Subsystem: gluconeogenesis III